Nucleotide interconversion in Escherichia coli E1520
Subsystem of AGORA2 Escherichia coli E1520, a genome-scale metabolic model of Escherichia coli E1520, version 2.01. It holds 86 reactions and 78 genes.

- 2,3-cyclic UMP(1-) + H2O => 3-UMP(2-) + H+ in the cytosol. 2,3-Cyclic UMP 3-nucleotidohydrolase (EC 3.1.4.16), encoded by ERCG_RS06365. MetaNetX MNXR34.
- 2,3-Cyclic CMP + H2O => 3-cmp + H+ in the cytosol. 2,3-Cyclic CMP 3-nucleotidohydrolase (EC 3.1.4.16), encoded by ERCG_RS06365. MetaNetX MNXR35.
- 2,3-Cyclic AMP + H2O => 3-AMP(2-) + H+ in the cytosol. 2,3-Cyclic AMP 3-nucleotidohydrolase (EC 3.1.4.16), encoded by ERCG_RS06365. MetaNetX MNXR36.
- 2,3-Cyclic GMP + H2O => 3-GMP + H+ in the cytosol. 2,3-Cyclic GMP 3-nucleotidohydrolase (EC 3.1.4.16), encoded by ERCG_RS06365. MetaNetX MNXR37.
- AMP + ATP <=> 2 ADP in the cytosol. Adenylate Kinase (EC 2.7.4.3), encoded by 656374.3.268_17.peg. Rhea 12976; KEGG R00127; MetaNetX MNXR95450.
- AMP + triphosphate(5-) <=> ADP + Diphosphate in the cytosol. adenylate kinase (Inorganic triphosphate) (EC 2.7.4.3), encoded by WP_001220233.1 or ERCG_RS21275. MetaNetX MNXR480.
- AMP + GTP <=> ADP + GDP in the cytosol. Adentylate Kinase (GTP) (EC 2.7.4.10, 2.7.4.4), encoded by 656374.3.268_17.peg. MetaNetX MNXR95452.
- ATP => 3,5-cyclic AMP(1-) + Diphosphate in the cytosol. Adenylate Cyclase (EC 4.6.1.1), encoded by (WP_000281668.1 or ERCG_RS01000 or ERCG_RS09485) or (ERCG_RS09485 or ERCG_RS01000 or WP_000281668.1). Rhea 15392; KEGG R00089; MetaNetX MNXR95444.
- 3,5-cyclic AMP(1-) + H2O => AMP + H+ in the cytosol. 3, 5-Cyclic-Nucleotide Phosphodiesterase (EC 3.1.4.17, 3.1.4.53), encoded by ERCG_RS09390. Rhea 25280; KEGG R00191; MetaNetX MNXR95886.
- ADPribose + H2O => AMP + 2 H+ + alpha-D-Ribose 5-phosphate in the cytosol. ADPribose Diphosphatase (EC 3.6.1.13), encoded by ERCG_RS09400. MetaNetX MNXR95480.
- AMP + H2O => Adenine + alpha-D-Ribose 5-phosphate in the cytosol. AMP nucleosidase (EC 3.2.2.4), encoded by ERCG_RS13825 or WP_001060231.1. MetaNetX MNXR68363.
- Adenine + H2O + H+ => Hypoxanthine + Ammonium in the cytosol. adenine deaminase (EC 3.5.4.2), encoded by WP_001065718.1 or ERCG_RS04195. Rhea 23691; KEGG R01244; MetaNetX MNXR95443.
- H2O + Hypoxanthine + NAD+ => H+ + NADH + Xanthine in the cytosol. hypoxanthine dehydrogenase (EC 1.17.1.4), encoded by ERCG_RS22115 or ERCG_RS08610 or ERCG_RS08615 or ERCG_RS08620. Rhea 24673; KEGG R01768; MetaNetX MNXR100747.
- phosphate + xanthosine <=> alpha-D-Ribose 1-phosphate + Xanthine in the cytosol. Purine-Nucleoside Phosphorylase (Xanthosine) (EC 2.4.2.-, 2.4.2.1), encoded by ERCG_RS05690 or ERCG_RS11400 or (WP_000224879.1 or WP_000084573.1). Rhea 27641; KEGG R02297; MetaNetX MNXR103349.
- Adenosine + phosphate <=> Adenine + alpha-D-Ribose 1-phosphate in the cytosol. Purine-Nucleoside Phosphorylase (Adenosine) (EC 2.4.2.1), encoded by ERCG_RS05690 or ERCG_RS11400 or (WP_000084573.1 or WP_000224879.1). Rhea 27645; KEGG R01561; MetaNetX MNXR103343.
- P(1),P(4)-bis(5-adenosyl) tetraphosphate(4-) + H2O => 2 ADP + 2 H+ in the cytosol. Ap4A hydrolase (EC 3.6.1.41), encoded by ERCG_RS05365. MetaNetX MNXR734.
- H2O + adenosine 3,5-bismonophosphate(4-) => AMP + phosphate in the cytosol. 3, 5-Bisphosphate Nucleotidase (EC 3.1.3.7, 3.1.3.97), encoded by ERCG_RS06360 or WP_001241872.1. Rhea 10043; KEGG R00188; MetaNetX MNXR96321.
- 3,5-Cyclic nucleotide + H2O <=> Nucleoside 5-phosphate in the cytosol. 3,5-Cyclic-nucleotide 5-nucleotidohydrolase, encoded by ERCG_RS09390.
- ATP + Cytidine => ADP + CMP + H+ in the cytosol. ATPcytidine 5-Phosphotransferase (EC 2.7.1.213, 2.7.1.48), encoded by ERCG_RS13415 or WP_001295424.1 or (WP_000808392.1 or ERCG_RS08315). Rhea 24677; KEGG R00513; MetaNetX MNXR97041.
- Cytidine + GTP => CMP + GDP + H+ in the cytosol. cytidine kinase (GTP) (EC 2.7.1.213, 2.7.1.48), encoded by ERCG_RS13415 or WP_001295424.1 or (ERCG_RS08315 or WP_000808392.1). Rhea 28165; KEGG R00517; MetaNetX MNXR97042.
- ATP + CMP <=> ADP + CDP in the cytosol. Cytidylate Kinase (CMP) (EC 2.7.4.14, 2.7.4.25), encoded by ERCG_RS18970 or WP_000125016.1. Rhea 11603; KEGG R00512; MetaNetX MNXR97047.
- AMP + CTP <=> ADP + CDP in the cytosol. adenylate kinase (CTP), encoded by 656374.3.268_17.peg.
- ATP + CDP <=> ADP + CTP in the cytosol. Nucleoside-Diphosphate Kinase (ATP:CDP) (EC 2.7.4.6), encoded by ERCG_RS10870 or WP_000963837.1. Rhea 25240; KEGG R00570; MetaNetX MNXR101936.
- CTP + H2O + H+ => Ammonium + UTP in the cytosol. dCTP deaminase (EC 3.5.4.13), encoded by ERCG_RS13420 or WP_001234767.1. MetaNetX MNXR82167.
- ATP + Ammonium + UTP => ADP + CTP + 2 H+ + phosphate in the cytosol. CTP Synthase (NH3) (EC 6.3.4.2), encoded by ERCG_RS08200 or (ERCG_RS10050 or WP_000207680.1). Rhea 16600; KEGG R00571; MetaNetX MNXR96944.
- CTP + Reduced thioredoxin => dCTP + H2O + Oxidized thioredoxin in the cytosol. ribonucleoside-triphosphate reductase (CTP) (EC 1.17.4.2), encoded by ERCG_RS06265. KEGG R02022; MetaNetX MNXR104076.
- AMP + dCTP <=> ADP + dCDP in the cytosol. adenylate kinase (dCTP), encoded by 656374.3.268_17.peg.
- ATP + dCMP <=> ADP + dCDP in the cytosol. Cytidylate Kinase (dCMP) (EC 2.7.4.13, 2.7.4.14, 2.7.4.25), encoded by ERCG_RS18970 or WP_000125016.1. Rhea 25097; KEGG R01665; MetaNetX MNXR97053.
- ATP + dCDP <=> ADP + dCTP in the cytosol. Nucleoside-Diphosphate Kinase (ATP:dCDP) (EC 2.7.4.6), encoded by ERCG_RS10870 or WP_000963837.1. Rhea 27681; KEGG R02326; MetaNetX MNXR101939.
- dCTP + H2O + H+ => dUTP + Ammonium in the cytosol. dCTP deaminase (EC 3.5.4.13), encoded by WP_001234767.1 or ERCG_RS13420. Rhea 22683; KEGG R02325; MetaNetX MNXR97201.
- AMP + dUTP <=> ADP + dUDP in the cytosol. adenylate kinase (dUTP), encoded by 656374.3.268_17.peg.
- ATP + dUDP <=> ADP + dUTP in the cytosol. Nucleoside-Diphosphate Kinase (ATP:dUDP) (EC 2.7.4.6), encoded by ERCG_RS10870 or WP_000963837.1. Rhea 28585; KEGG R02331; MetaNetX MNXR101938.
- ATP + dUMP <=> ADP + dUDP in the cytosol. ATP:dUMP Phosphotransferase (EC 3.2.1.18), encoded by ERCG_RS04100 or WP_001295237.1 or ERCG_RS06995. MetaNetX MNXR70065.
- Cytidine + UTP => CMP + H+ + UDP in the cytosol. UTPcytidine 5-phosphotransferase (EC 2.7.1.48), encoded by ERCG_RS13415 or WP_001295424.1 or (WP_000808392.1 or ERCG_RS08315). MetaNetX MNXR73672.
- ATP + UDP <=> ADP + UTP in the cytosol. Nucleoside-Diphosphate Kinase (ATP:UDP) (EC 2.7.4.6), encoded by 656374.3.2527_16.peg. Rhea 25101; KEGG R00156; MetaNetX MNXR101935.
- Reduced thioredoxin + UTP => dUTP + H2O + Oxidized thioredoxin in the cytosol. ribonucleoside-triphosphate reductase (UTP) (EC 1.17.4.2), encoded by ERCG_RS06265. KEGG R02023; MetaNetX MNXR104079.
- AMP + UTP <=> ADP + UDP in the cytosol. Uridine triphosphate:AMP phosphotransferase (EC 2.7.4.10), encoded by 656374.3.268_17.peg. MetaNetX MNXR73615.
- CDP + Reduced thioredoxin => dCDP + H2O + Oxidized thioredoxin in the cytosol. Ribonucleoside-Diphosphate Reductase (CDP) (EC 1.17.4.1), encoded by (ERCG_RS12440 or ERCG_RS01460) or (ERCG_RS07730 and ERCG_RS07720 and ERCG_RS07725) or (ERCG_RS01455 or ERCG_RS12445). KEGG R02024; MetaNetX MNXR104064.
- ATP + dGMP <=> ADP + dGDP in the cytosol. Deoxyguanylate Kinase (dGMP:ATP) (EC 2.7.4.12, 2.7.4.13, 2.7.4.8), encoded by (ERCG_RS04100 or WP_001295237.1 or ERCG_RS06995) or (ERCG_RS04100 or WP_001295237.1 or ERCG_RS06995). Rhea 12700; KEGG R02090; MetaNetX MNXR97320.
- AMP + dGTP <=> ADP + dGDP in the cytosol. adenylate kinase (dGTP), encoded by 656374.3.268_17.peg.
- ATP + dGDP <=> ADP + dGTP in the cytosol. Nucleoside-Diphosphate Kinase (ATP:dGDP) (EC 2.7.4.6), encoded by ERCG_RS10870 or WP_000963837.1. Rhea 27693; KEGG R01857; MetaNetX MNXR96118.
- ATP + Deoxyuridine => ADP + dUMP + H+ in the cytosol. Deoxyuridine Kinase (ATP:Deoxyuridine) (EC 2.7.1.145, 2.7.1.21), encoded by (ERCG_RS17510 or WP_000068089.1) or WP_001173676.1. Rhea 28209; KEGG R02099; MetaNetX MNXR97817.
- dUMP + 5,10-Methylenetetrahydrofolate => 7,8-Dihydrofolate + dTMP in the cytosol. Thymidylate Synthase (EC 2.1.1.45), encoded by 656374.3.3057_20.peg or 656374.3.4544_20.peg. KEGG R02101; MetaNetX MNXR104889.
- ATP + dTMP => ADP + dTDP in the cytosol. DTMP Kinase (EC 2.7.4.12, 2.7.4.13, 2.7.4.9), encoded by WP_001257000.1 or ERCG_RS18080. Rhea 13520; KEGG R02094; MetaNetX MNXR97804.
- AMP + dTTP <=> ADP + dTDP in the cytosol. adenylate kinase (dTTP), encoded by 656374.3.268_17.peg.
- ATP + dTDP <=> ADP + dTTP in the cytosol. Nucleoside-Diphosphate Kinase (ATP:dTDP) (EC 2.7.4.6), encoded by ERCG_RS10870 or WP_000963837.1. Rhea 27685; KEGG R02093; MetaNetX MNXR101937.
- Deoxyuridine + phosphate <=> 2-Deoxy-D-ribose 1-phosphate + uracil in the cytosol. Deoxyuridine Phosphorylase (EC 2.4.2.1, 2.4.2.2, 2.4.2.3, 2.4.2.4), encoded by ERCG_RS05690 or (WP_000224879.1 or WP_000084573.1). Rhea 22827; KEGG R02484; MetaNetX MNXR97818.
- Guanosine 3-diphosphate 5-triphosphate + H2O => H+ + phosphate + Guanosine 3,5-bis(diphosphate) in the cytosol. guanosine-5-triphosphate,3-diphosphate diphosphatase (EC 3.6.1.40), encoded by ERCG_RS01140 or WP_001351991.1. MetaNetX MNXR69191.
- H2O + Guanosine 3,5-bis(diphosphate) => GDP + Diphosphate in the cytosol. guanosine-3,5-bis(diphosphate) 3-diphosphatase (EC 3.1.7.2), encoded by ERCG_RS08220 or ERCG_RS04110. MetaNetX MNXR69771.
- H2O + Inosine => Hypoxanthine + D-ribose in the cytosol. Inosine hydrolase (EC 3.2.2.8), encoded by (ERCG_RS12800 or ERCG_RS05470) or WP_001114529.1. MetaNetX MNXR69281.
- ATP + GDP <=> ADP + GTP in the cytosol. Nucleoside-Diphosphate Kinase (ATP:GDP) (EC 2.7.4.6), encoded by ERCG_RS10870 or WP_000963837.1. Rhea 27689; KEGG R00330; MetaNetX MNXR96119.
- ATP + dIDP <=> ADP + dITP(4-) in the cytosol. Nucleoside-Diphosphate Kinase (ATP:DIDP) (EC 2.7.4.6), encoded by WP_000963837.1. Rhea 30942; KEGG R03530; MetaNetX MNXR101934.
- ATP + Nucleoside phosphate <=> ADP + Nucleoside diphosphate in the cytosol. ATP:nucleoside-phosphate phosphotransferase, encoded by ERCG_RS04100 or ERCG_RS06995 or WP_001295237.1.
- dAMP(2-) + H2O => 2-deoxyadenosine + phosphate in the cytosol. 5-Nucleotidase (dAMP) (EC 3.1.3.5, 3.1.3.89), encoded by ERCG_RS21245. Rhea 29374; KEGG R02088; MetaNetX MNXR102036.
- 2-deoxyadenosine + H2O + H+ => Deoxyinosine + Ammonium in the cytosol. Deoxyadenosine Deaminase (EC 3.5.4.4), encoded by WP_000567490.1 or ERCG_RS15620. Rhea 28193; KEGG R02556; MetaNetX MNXR97076.
- AMP + H2O => Adenosine + phosphate in the cytosol. 5-Nucleotidase (AMP) (EC 3.1.3.5), encoded by ERCG_RS21245. Rhea 29378; KEGG R00183; MetaNetX MNXR102037.
- Adenosine + ATP => ADP + AMP + H+ in the cytosol. Adenosine Kinase (EC 2.7.1.20, 2.7.1.74), encoded by WP_001269510.1 or ERCG_RS05115. Rhea 20827; KEGG R00185; MetaNetX MNXR95456.
- dGMP + H2O => Deoxyguanosine + phosphate in the cytosol. 5-Nucleotidase (dGMP) (EC 3.1.3.5, 3.1.3.89), encoded by ERCG_RS21245. Rhea 29382; KEGG R01968; MetaNetX MNXR102038.
- 3,5-cyclic GMP(1-) + H2O => GMP + H+ in the cytosol. 3, 5-Cyclic-Nucleotide Phosphodiesterase (EC 3.1.4.17, 3.1.4.35), encoded by ERCG_RS09390. Rhea 16960; KEGG R01234; MetaNetX MNXR100078.
- ATP + GMP <=> ADP + GDP in the cytosol. Guanylate Kinase (GMP:ATP) (EC 2.7.4.8), encoded by (ERCG_RS04100 or WP_001295237.1 or ERCG_RS06995) or (ERCG_RS04100 or WP_001295237.1 or ERCG_RS06995). Rhea 20783; KEGG R00332; MetaNetX MNXR100144.
- dATP + GMP <=> dADP + GDP in the cytosol. guanylate kinase (GMPdATP) (EC 2.7.4.8), encoded by ERCG_RS06995 or WP_001295237.1 or ERCG_RS04100. MetaNetX MNXR69139.
- AMP + dATP <=> ADP + dADP in the cytosol. adenylate kinase (dATP), encoded by 656374.3.268_17.peg.
- ATP + dADP <=> ADP + dATP in the cytosol. Nucleoside-Diphosphate Kinase (ATP:dADP) (EC 2.7.4.6), encoded by ERCG_RS10870 or WP_000963837.1. Rhea 27677; KEGG R01137; MetaNetX MNXR101940.
- ATP + dAMP(2-) <=> ADP + dADP in the cytosol. ATP:AMP Phosphotransferase Ec:2.7.4.11, encoded by ERCG_RS21275 or WP_001220233.1. MetaNetX MNXR68634.
- GMP + 2 H+ + NADPH => IMP + NADP+ + Ammonium in the cytosol. GMP Reductase (EC 1.7.1.7), encoded by 656374.3.3764.peg. Rhea 17188; KEGG R01134; MetaNetX MNXR100382.
- L-aspartate + GTP + IMP => N6-(1,2-Dicarboxyethyl)-AMP + GDP + 2 H+ + phosphate in the cytosol. Adenylosuccinate Synthase (EC 6.3.4.4), encoded by 656374.3.3458.peg or 656374.3.3459.peg. Rhea 15756; KEGG R01135; MetaNetX MNXR95495.
- H2O + IMP + NAD+ => H+ + NADH + Xanthosine 5-phosphate in the cytosol. IMP Dehydrogenase (EC 1.1.1.205), encoded by 656374.3.2515_19.peg. Rhea 11711; KEGG R01130; MetaNetX MNXR100830.
- ATP + L-glutamine + H2O + Xanthosine 5-phosphate => AMP + L-glutamate + GMP + 2 H+ + Diphosphate in the cytosol. GMP Synthase (EC 6.3.5.2), encoded by 656374.3.2516_17.peg. Rhea 11683; KEGG R01231; MetaNetX MNXR100384.
- GMP + H2O => Guanosine + phosphate in the cytosol. 5-Nucleotidase (GMP) (EC 3.1.3.5), encoded by ERCG_RS21245. Rhea 27717; KEGG R01227; MetaNetX MNXR100381.
- Guanosine + H2O => Guanine + D-ribose in the cytosol. Guanosine ribohydrolase (EC 3.2.2.1), encoded by ERCG_RS05470 or ERCG_RS12800. MetaNetX MNXR69180.
- ATP + Guanosine => ADP + GMP + H+ in the cytosol. guanosine kinase (EC 2.7.1.73), encoded by ERCG_RS21260. MetaNetX MNXR2817.
- Guanosine + H2O + H+ <=> Ammonium + xanthosine in the cytosol. Guanosine Aminohydrolase (EC 3.5.4.15), encoded by ERCG_RS13605. KEGG R02145; MetaNetX MNXR105466.
- H2O + xanthosine => D-ribose + Xanthine in the cytosol. Xanthosine hydrolase (EC 3.2.2.8), encoded by ERCG_RS05470 or ERCG_RS12800. MetaNetX MNXR70077.
- H2O + Xanthosine 5-phosphate => phosphate + xanthosine in the cytosol. 5-Nucleotidase (XMP) (EC 3.1.3.5), encoded by ERCG_RS21245. Rhea 28533; KEGG R02719; MetaNetX MNXR102029.
- ADP + Reduced thioredoxin => dADP + H2O + Oxidized thioredoxin in the cytosol. Ribonucleoside-Diphosphate Reductase (ADP) (EC 1.17.4.1), encoded by (ERCG_RS01460 or ERCG_RS12440) or (ERCG_RS07720 and ERCG_RS07730 and ERCG_RS07725) or (ERCG_RS12445 or ERCG_RS01455). KEGG R02017; MetaNetX MNXR104060.
- GDP + Reduced thioredoxin => dGDP + H2O + Oxidized thioredoxin in the cytosol. Ribonucleoside-Diphosphate Reductase (GDP) (EC 1.17.4.1), encoded by (ERCG_RS01460 or ERCG_RS12440) or (ERCG_RS07730 and ERCG_RS07720 and ERCG_RS07725) or (ERCG_RS01455 or ERCG_RS12445). KEGG R02019; MetaNetX MNXR104062.
- Reduced thioredoxin + UDP => dUDP + H2O + Oxidized thioredoxin in the cytosol. Ribonucleoside-Diphosphate Reductase (UDP) (EC 1.17.4.1), encoded by (ERCG_RS01460 or ERCG_RS12440) or (ERCG_RS07725 and ERCG_RS07730 and ERCG_RS07720) or (ERCG_RS12445 or ERCG_RS01455). KEGG R02018; MetaNetX MNXR104066.
- ATP + Reduced thioredoxin => dATP + H2O + Oxidized thioredoxin in the cytosol. ribonucleoside-triphosphate reductase (ATP) (EC 1.17.4.2), encoded by ERCG_RS06265. KEGG R02014; MetaNetX MNXR104070.
- GTP + Reduced thioredoxin => dGTP + H2O + Oxidized thioredoxin in the cytosol. ribonucleoside-triphosphate reductase (GTP) (EC 1.17.4.2), encoded by ERCG_RS06265. KEGG R02020; MetaNetX MNXR104073.
- ATP + H+ + sulfate => 5-adenylyl sulfate(2-) + Diphosphate in the cytosol. Sulfate Adenylyltransferase (EC 2.7.7.4), encoded by 656374.3.3130_10.peg or 656374.3.3131_9.peg. KEGG R00529; MetaNetX MNXR104240.
- 5-adenylyl sulfate(2-) + ATP => ADP + H+ + Phosphoadenosine phosphosulfate in the cytosol. Adenylyl-Sulfate Kinase (EC 2.7.1.25), encoded by 656374.3.3132.peg. Rhea 24155; KEGG R00509; MetaNetX MNXR95159.
- H2O + Phosphoadenosine phosphosulfate => 5-adenylyl sulfate(2-) + phosphate in the cytosol. 3, 5-Bisphosphate Nucleotidase (Paps) (EC 3.1.3.7), encoded by WP_001241872.1. KEGG R00508; MetaNetX MNXR96322.
- ATP + Thymidine => ADP + dTMP + H+ in the cytosol. Thymidine Kinase (ATP:Thymidine) (EC 2.7.1.145, 2.7.1.21), encoded by (ERCG_RS17510 or WP_000068089.1) or WP_001173676.1. KEGG R01567; MetaNetX MNXR104885.
- ATP + UMP <=> ADP + UDP in the cytosol. UMP Kinase (EC 2.7.4.14, 2.7.4.22, 2.7.4.4), encoded by (WP_001220233.1 or ERCG_RS21275) or (WP_001295237.1 or ERCG_RS06995 or ERCG_RS04100). KEGG R00158; MetaNetX MNXR105118.
- Cytidine + ITP(3-) => CMP + H+ + IDP(3-) in the cytosol. ITPcytidine 5-phosphotransferase (EC 2.7.4.14), encoded by (ERCG_RS18970 or WP_000125016.1) or (WP_000808392.1 or ERCG_RS08315). MetaNetX MNXR73711.
- ATP + IDP(3-) <=> ADP + ITP(3-) in the cytosol. Nucleoside-Diphosphate Kinase (ATP:IDP) (EC 2.7.4.6), encoded by ERCG_RS10870 or WP_000963837.1. Rhea 30350; KEGG R00722; MetaNetX MNXR101941.